Path2Models BMID000000140738: genome-scale metabolic model of Yersinia pestis A1122
Generated automatically from KEGG and MetaCyc with the SuBliMinaL Toolbox for the Path2Models project (PMID 24180668). The file also holds 1112 placeholder transport steps without genes, one for each metabolite, which are not listed.

The model has 1161 reactions, 2167 metabolites and 735 genes. Metabolites by compartment: intracellular 1068, extracellular 1066, biomass 33.
The model assigns no subsystems; reactions are grouped by the KEGG pathway of their KEGG reaction, so a group may be only a fragment of its pathway. Arrows are two-way because the pipeline did not curate directions.

Subsystems (reactions, genes):
- Purine metabolism: 92, 77
- Pyrimidine metabolism: 73, 53
- Amino sugar and nucleotide sugar metabolism: 49, 46
- Glycolysis / Gluconeogenesis: 43, 45
- Arginine and proline metabolism: 42, 32
- Pyruvate metabolism: 37, 50
- Glycine, serine and threonine metabolism: 33, 34
- Alanine, aspartate and glutamate metabolism: 31, 29
- Phenylalanine, tyrosine and tryptophan biosynthesis: 31, 23
- Glycerophospholipid metabolism: 29, 24
- Methane metabolism: 28, 43
- Fatty acid biosynthesis: 28, 20
- Ubiquinone and other terpenoid-quinone biosynthesis: 28, 18
- Pentose phosphate pathway: 27, 33
- Galactose metabolism: 27, 20
- Cysteine and methionine metabolism: 27, 24
- Folate biosynthesis: 27, 18
- Starch and sucrose metabolism: 26, 25
- Carbon fixation pathways in prokaryotes: 26, 51
- Pentose and glucuronate interconversions: 26, 27
- Fatty acid degradation: 26, 8
- One carbon pool by folate: 26, 16
- Fructose and mannose metabolism: 25, 26
- Citrate cycle (TCA cycle): 25, 33
- Aminoacyl-tRNA biosynthesis: 25, 26
- Valine, leucine and isoleucine biosynthesis: 24, 17
- Glyoxylate and dicarboxylate metabolism: 22, 25
- Porphyrin and chlorophyll metabolism: 22, 21
- Carbon fixation in photosynthetic organisms: 20, 22
- Reactions with no subsystem: 20, 49
- Pantothenate and CoA biosynthesis: 20, 21
- Fatty acid elongation: 19, 8
- Tyrosine metabolism: 19, 16
- Lipopolysaccharide biosynthesis: 19, 15
- Nicotinate and nicotinamide metabolism: 19, 16
- Propanoate metabolism: 18, 16
- Valine, leucine and isoleucine degradation: 17, 13
- Glutathione metabolism: 17, 15
- Butanoate metabolism: 17, 29
- Vitamin B6 metabolism: 17, 8
- Nitrogen metabolism: 16, 13
- Histidine metabolism: 16, 13
- Biotin metabolism: 16, 17
- Lysine biosynthesis: 15, 14
- Terpenoid backbone biosynthesis: 15, 11
- Peptidoglycan biosynthesis: 14, 10
- Inositol phosphate metabolism: 13, 10
- Sulfur metabolism: 13, 15
- Phenylalanine metabolism: 12, 9
- Thiamine metabolism: 12, 11
- Riboflavin metabolism: 12, 9
- Cyanoamino acid metabolism: 10, 9
- Selenocompound metabolism: 10, 12
- Biosynthesis of unsaturated fatty acids: 9, 15
- Lysine degradation: 9, 11
- Benzoate degradation: 9, 9
- Glycerolipid metabolism: 9, 11
- beta-Alanine metabolism: 8, 7
- Tryptophan metabolism: 7, 6
- D-Glutamine and D-glutamate metabolism: 7, 8
- Chlorocyclohexane and chlorobenzene degradation: 7, 2
- C5-Branched dibasic acid metabolism: 6, 12
- Dioxin degradation: 6, 3
- Taurine and hypotaurine metabolism: 6, 8
- Streptomycin biosynthesis: 6, 7
- Lipoic acid metabolism: 6, 3
- Ascorbate and aldarate metabolism: 5, 8
- Aminobenzoate degradation: 5, 6
- Phosphonate and phosphinate metabolism: 5, 8
- Sphingolipid metabolism: 5, 3
- Isoquinoline alkaloid biosynthesis: 4, 3
- Ether lipid metabolism: 4, 1
- Arachidonic acid metabolism: 4, 3
- Toluene degradation: 4, 3
- Chloroalkane and chloroalkene degradation: 4, 3
- Phenylpropanoid biosynthesis: 4, 3
- Glucosinolate biosynthesis: 3, 3
- Xylene degradation: 3, 3
- Butirosin and neomycin biosynthesis: 3, 3
- Nitrotoluene degradation: 3, 1
- Geraniol degradation: 2, 2
- Novobiocin biosynthesis: 2, 3
- Tropane, piperidine and pyridine alkaloid biosynthesis: 2, 2
- Fluorobenzoate degradation: 2, 1
- D-Alanine metabolism: 2, 3
- Polyketide sugar unit biosynthesis: 2, 2
- alpha-Linolenic acid metabolism: 2, 1
- Naphthalene degradation: 2, 2
- Limonene and pinene degradation: 2, 2
- Caprolactam degradation: 2, 2
- Glycosphingolipid biosynthesis - ganglio series: 2, 1
- Retinol metabolism: 2, 1
- Glycosaminoglycan degradation: 2, 1
- Biosynthesis of siderophore group nonribosomal peptides: 1, 1
- Atrazine degradation: 1, 3
- Synthesis and degradation of ketone bodies: 1, 1
- Betalain biosynthesis: 1, 1
- Indole alkaloid biosynthesis: 1, 1
- Benzoxazinoid biosynthesis: 1, 1
- Biosynthesis of vancomycin group antibiotics: 1, 1
- Tetracycline biosynthesis: 1, 4
- Aflatoxin biosynthesis: 1, 4
- Biosynthesis of type II polyketide products: 1, 2
- Linoleic acid metabolism: 1, 1
- Zeatin biosynthesis: 1, 1
- Ethylbenzene degradation: 1, 1
- Biosynthesis of ansamycins: 1, 3

Biomass reaction BIOMASS_REACTION: glycine + L-tyrosine zwitterion + L-aspartate(1-) + L-lysinium(1+) + L-threonine zwitterion + L-isoleucine zwitterion + L-leucine zwitterion + L-valine zwitterion + L-argininium(1+) + L-asparagine zwitterion + glutamate(1-) + L-glutamine zwitterion + L-proline + L-histidine zwitterion + L-alanine zwitterion + L-serine + L-cysteine zwitterion + L-methionine zwitterion + L-phenylalanine + L-tryptophan zwitterion + AMP + GMP(3-) + CMP + UMP(2-) + dAMP + dGMP(2-) + dCMP(2-) + dTMP + glycogen + ATP => ADP + phosphate + biomass